One subsystem of AGORA2 Escherichia coli MP021561 2, a genome-scale metabolic model of Escherichia coli MP021561 2, version 2.01: 16 reactions and 19 genes.

1. ATP phosphoribosyltransferase, EC 2.4.2.17
   ATP + 5-Phospho-alpha-D-ribose 1-diphosphate -> Diphosphate + 1-(5-Phosphoribosyl)-ATP  (cytosol)
   Genes: 1116136.3.2688_1.peg
   MetaNetX MNXR68424

2. phosphoribosyl-ATP pyrophosphatase, EC 3.6.1.31
   Water + 1-(5-Phosphoribosyl)-ATP -> proton + Diphosphate + 1-(5-Phosphoribosyl)-AMP  (cytosol)
   Genes: 1116136.3.2695_5_4.peg
   MetaNetX MNXR4426

3. phosphoribosyl-AMP cyclohydrolase, EC 3.5.4.19
   Water + 1-(5-Phosphoribosyl)-AMP -> 1-(5-Phosphoribosyl)-5-[(5-phosphoribosylamino)methylideneamino]imidazole-4-carboxamide  (cytosol)
   Genes: 1116136.3.2695_5_4.peg
   MetaNetX MNXR4424

4. 1-(5-phosphoribosyl)-5-[(5-phosphoribosylamino)methylideneamino)imidazole-4-carboxamide isomerase, EC 5.3.1.16
   1-(5-Phosphoribosyl)-5-[(5-phosphoribosylamino)methylideneamino]imidazole-4-carboxamide <-> 5-[(5-phospho-1-deoxyribulos-1-ylamino)methylideneamino]-1-(5-phosphoribosyl)imidazole-4-carboxamide  (cytosol)
   Genes: 1116136.3.2693_6.peg
   MetaNetX MNXR4439

5. Imidazole-glycerol-3-phosphate synthase, EC 2.4.2.-
   L-glutamine + 5-[(5-phospho-1-deoxyribulos-1-ylamino)methylideneamino]-1-(5-phosphoribosyl)imidazole-4-carboxamide -> 5-Amino-1-(5-Phospho-D-ribosyl)imidazole-4-carboxamide + D-erythro-1-(Imidazol-4-yl)glycerol 3-phosphate + L-glutamate + proton  (cytosol)
   Genes: 1116136.3.2692_7.peg
   MetaNetX MNXR31741

6. imidazoleglycerol-phosphate dehydratase, EC 4.2.1.19
   D-erythro-1-(Imidazol-4-yl)glycerol 3-phosphate -> Water + 3-(Imidazol-4-yl)-2-oxopropyl phosphate  (cytosol)
   Genes: 1116136.3.2691_11_8.peg
   MetaNetX MNXR3090

7. Histidinol-phosphate aminotransferase (EC 2.6.1.9)
   2-Oxoglutarate + L-Histidinol phosphate <-> L-glutamate + 3-(Imidazol-4-yl)-2-oxopropyl phosphate  (cytosol)
   Genes: 1116136.3.2690_9.peg
   MetaNetX MNXR31722

8. formimidoylglutamase, EC 3.5.3.8
   N-Formimidoyl-L-glutamate + Water + proton -> Formamide + L-glutamate  (cytosol)
   Genes: ECMP0215612_RS24110
   MetaNetX MNXR33152

9. histidinol-phosphatase, EC 3.1.3.15
   Water + L-Histidinol phosphate -> L-Histidinol + hydrogenphosphate  (cytosol)
   Genes: 1116136.3.2691_11_8.peg
   MetaNetX MNXR2969

10. histidinol dehydrogenase, EC 1.1.1.23
   Water + L-Histidinol + 2 Nicotinamide adenine dinucleotide -> 3 proton + L-histidine + 2 Nicotinamide adenine dinucleotide - reduced  (cytosol)
   Genes: 1116136.3.2689_15.peg
   MetaNetX MNXR2968

11. Histidine Decarboxylase, EC 4.1.1.22, 4.1.1.28
   proton + L-histidine -> Carbon dioxide + Histamine  (cytosol)
   Genes: WP_001005579.1 or ECMP0215612_RS23895
   Rhea 20843; KEGG R01167; MetaNetX MNXR100581

12. L-histidinol:NAD+ oxidoreductase
   L-Histidinol + Nicotinamide adenine dinucleotide <-> proton + L-Histidinal + Nicotinamide adenine dinucleotide - reduced  (cytosol)
   Genes: (WP_001752760.1 or ECMP0215612_RS13370) or (WP_001752760.1 or ECMP0215612_RS13370)
   MetaNetX MNXR58251

13. L-histidinal:NAD+ oxidoreductase
   Water + L-Histidinal + Nicotinamide adenine dinucleotide -> 2 proton + L-histidine + Nicotinamide adenine dinucleotide - reduced  (cytosol)
   Genes: (WP_001752760.1 or ECMP0215612_RS13370) or (ECMP0215612_RS13370 or WP_001752760.1)
   MetaNetX MNXR59227

14. Imidazole Acetaldeyde Dehydrogenase, EC 1.2.1.3
   Water + imidazole-4-acetaldehyde + Nicotinamide adenine dinucleotide -> 2 proton + imidazol-4-ylacetate + Nicotinamide adenine dinucleotide - reduced  (cytosol)
   Genes: WP_000115937.1 or WP_000153502.1 or WP_001752886.1 or WP_000183978.1
   Rhea 31062; KEGG R04065; MetaNetX MNXR95745

15. iad[c] amidohydrolase, EC 3.5.1.4
   Water + Indole-3-acetamide -> indole-3-acetate + Ammonium  (cytosol)
   Genes: ECMP0215612_RS03205
   MetaNetX MNXR81679

16. N-Formyl-L-aspartate amidohydrolase
   Water + N-Formyl-L-aspartate <-> L-aspartate + Formate  (cytosol)
   Genes: ECMP0215612_RS11550 or WP_001752582.1

Subsystem: Histidine metabolism